46506.2062 (emmamglass/Bacterial_Pathogens_GENRE_Database): Arginine and proline metabolism
Organism: Bacteroides stercoris
22 reactions and 19 genes.
The model file names no subsystems; reactions are grouped by the subsystem or pathway that their identifiers have in BiGG, VMH, KEGG or MetaCyc, so a group may be only a fragment of its pathway.
Gene identifiers with a prefix, such as bhl:Bache_2545, appear to be sequence matches in KEGG and can belong to other species.

- (2S)-2-amino-5-[(3-aminopropyl)amino]pentanoate + H+ => Spermidine + CO2 in the cytosol. carboxyspermidine carboxy-lyase (spermidine-forming) (EC 4.1.1.-, 4.1.1.96), encoded by bhl:Bache_2545.
- (2S)-2-amino-4-[(3-aminopropyl)amino]butanoate + H+ => Bis(3-aminopropyl)amine + CO2 in the cytosol. carboxynorspermidine carboxy-lyase (norspermidine-forming) (EC 4.1.1.-, 4.1.1.96), encoded by bhl:Bache_2545.
- L-Proline + NADP <=> 1-Pyrroline-5-carboxylate + NADPH + 2 H+ in the cytosol. 1-pyrroline-5-carboxylate reductase (EC 1.5.1.2), encoded by bun:Bun01g_03040.
- NAD + L-Proline <=> NADH + 2 H+ + 1-Pyrroline-5-carboxylate in the cytosol. 1-pyrroline-5-carboxylate reductase (EC 1.5.1.2), encoded by bun:Bun01g_03040.
- trans-4-Hydroxy-L-proline + NAD <=> 3-Hydroxy-L-1-pyrroline-5-carboxylate + NADH + 2 H+ in the cytosol. HPROa (EC 1.5.1.2), encoded by bun:Bun01g_03040.
- NADP + trans-4-Hydroxy-L-proline <=> NADPH + 2 H+ + 3-Hydroxy-L-1-pyrroline-5-carboxylate in the cytosol. L-hydroxyproline dehydrogenase (NADP) (EC 1.5.1.2), encoded by bun:Bun01g_03040.
- Creatinine + H2O + H+ <=> N-Methylhydantoin + NH3 in the cytosol. Creatinine iminohydrolase (EC 3.5.4.1, 3.5.4.21), encoded by loki:Lokiarch_40350.
- 4-Guanidinobutanamide + H2O => 4-Guanidinobutanoate + NH3 in the cytosol. 4-Guanidinobutanamide amidohydrolase (EC 3.5.1.4), encoded by lagg:B0E33_10030.
- (2S,4R)-2-amino-4-hydroxypentanedioate + 2-Oxoglutarate <=> (2R)-2-hydroxy-4-oxopentanedioate + L-Glutamate in the cytosol. L-erythro-4-Hydroxyglutamate:2-oxoglutarate aminotransferase (EC 2.6.1.1, 2.6.1.23), encoded by bhl:Bache_2087 or bfr:BF0595 or tta:Theth_1270.
- ATP + L-Glutamate <=> ADP + L-Glutamyl 5-phosphate in the cytosol. ATP-L-glutamate 5-phosphotransferase (EC 2.7.2.11), encoded by bun:Bun01g_03210.
- L-Glutamyl 5-phosphate + NADPH + H+ => L-Glutamate5-semialdehyde + NADP + Phosphate in the cytosol. Glutamate-5-Semialdehyde Dehydrogenase, Glyoxysome (EC 1.2.1.41), encoded by bcel:BcellWH2_02176.
- Acetyl-CoA + L-Glutamate => CoA + H+ + N-Acetyl-L-glutamate in the cytosol. Amino-Acid N-Acetyltransferase (EC 2.3.1.1), encoded by mba:Mbar_A0723.
- N-Acetyl-L-glutamate + ATP <=> ADP + n-acetylglutamyl-phosphate in the cytosol. ACETYLGLUTKIN-RXN (EC 2.7.2.8), encoded by bun:Bun01g_10100.
- n-acetylglutamyl-phosphate + NADPH + H+ <=> 2-Acetamido-5-oxopentanoate + NADP + Phosphate in the cytosol. N-Acetyl-G-Glutamyl-Phosphate Reductase, Irreversible, Mitochondrial (EC 1.2.1.38), encoded by bcac:CGC64_05695.
- 2-Oxoglutarate + N-Acetylornithine <=> L-Glutamate + 2-Acetamido-5-oxopentanoate in the cytosol. 2-N-acetyl-L-ornithine:2-oxoglutarate 5-aminotransferase (EC 2.6.1.11), encoded by bun:Bun01g_03030.
- N-Acetyl-L-citrulline + H2O <=> Citrulline + Acetate in the cytosol. N-acetyl-L-citrulline amidohydrolase (EC 3.5.1.16), encoded by bun:Bun01g_04290.
- N-Acetylornithine + H2O <=> Ornithine + Acetate in the cytosol. 2-N-acetyl-L-ornithine amidohydrolase (EC 3.5.1.14, 3.5.1.16), encoded by bun:Bun01g_04290.
- N2-Succinyl-L-ornithine + Carbamoylphosphate => N-Succinyl-L-citrulline + Phosphate + H+ in the cytosol. carbamoyl-phosphate:N2-succinyl-L-ornithine carbamoyltransferase (EC 2.1.3.11), encoded by bhf:C3V43_07990.
- L-Arginine + H+ <=> CO2 + Agmatine in the cytosol. ARGDC (EC 4.1.1.19), encoded by bcel:BcellWH2_02445.
- Agmatine + H2O => N-Carbamoylputrescine + NH3 in the cytosol. AGMATINE-DEIMINASE-RXN (EC 3.5.3.12), encoded by bcac:CGC64_13605.
- N-Carbamoylputrescine + H2O + 2 H+ => CO2 + NH3 + Putrescine in the cytosol. N-Carbamoylputrescine amidohydrolase (EC 3.5.1.53), encoded by bun:Bun01g_27960.
- Putrescine + Acetyl-CoA => N-Acetylputrescine + CoA + H+ in the cytosol. Acetyl-Coa:Putrescine N-Acetyltransferase (EC 2.3.1.57), encoded by bun:Bun01g_24870.

Genes: bhl:Bache_2545, bcel:BcellWH2_02176, bun:Bun01g_03040, bcac:CGC64_05695, loki:Lokiarch_40350, bun:Bun01g_10100, bcac:CGC64_13605, lagg:B0E33_10030, bun:Bun01g_24870, bhl:Bache_2087, bfr:BF0595, tta:Theth_1270, bun:Bun01g_27960, bun:Bun01g_03210, mba:Mbar_A0723, bun:Bun01g_04290, bun:Bun01g_03030, bhf:C3V43_07990, bcel:BcellWH2_02445